1235798.0 (lanl/friendlyNets): Histidine metabolism
Organism: Dorea sp. 5-2
11 reactions and 19 genes.
The model file names no subsystems; reactions are grouped by the subsystem or pathway that their identifiers have in BiGG, VMH, KEGG or MetaCyc, so a group may be only a fragment of its pathway.

1. 5-Amino-2-oxopentanoate:2-oxoglutarate aminotransferase, EC 2.6.1.9
   L-histidinol-phosphate + 2-Oxoglutarate <=> imidazole acetol-phosphate + L-Glutamate  (cytosol)
   Genes: EOS81309.1 or EOS77420.1 or EOS79005.1

2. 1-(5-phospho-D-ribosyl)-ATP:diphosphate phospho-alpha-D-ribosyl-transferase, EC 2.4.2.17
   ATP + PRPP => Phosphoribosyl-ATP + PPi + H+  (cytosol)
   Genes: EOS79871.1 or EOS79872.1

3. Phosphoribosyl-ATP pyrophosphohydrolase, EC 3.6.1.31
   H2O + Phosphoribosyl-ATP => PPi + 2 H+ + Phosphoribosyl-AMP  (cytosol)
   Genes: EOS79875.1

4. 1-(5-phospho-D-ribosyl)-AMP 1,6-hydrolase, EC 3.5.4.19
   Phosphoribosyl-AMP + H2O <=> phosphoribosylformiminoaicar-phosphate  (cytosol)
   Genes: EOS79875.1

5. N-(5'-Phospho-D-ribosylformimino)-5-amino-1- (5''-phospho-D-ribosyl)-4-imidazolecarboxamide ketol-isomerase, EC 5.3.1.16
   H+ + phosphoribosylformiminoaicar-phosphate <=> phosphoribulosylformimino-AICAR-phosphate  (cytosol)
   Genes: EOS80546.1

6. Imidazole-glycerol-3-phosphate synthase, EC 2.4.2.-, 4.1.3.-, 4.3.2.10
   L-Glutamine + phosphoribulosylformimino-AICAR-phosphate => D-erythro-imidazol-glycerol-phosphate + L-Glutamate + 2 H+ + AICAR  (cytosol)
   Genes: EOS80076.1 or EOS81950.1 or EOS78817.1 or EOS80604.1 or EOS80603.1 or EOS80077.1 or EOS81949.1 or EOS78818.1

7. D-erythro-1-(Imidazol-4-yl)glycerol 3-phosphate hydro-lyase, EC 4.2.1.19
   D-erythro-imidazol-glycerol-phosphate => H2O + imidazole acetol-phosphate  (cytosol)
   Genes: EOS79874.1

8. L-Histidinol-phosphate phosphohydrolase, EC 3.1.3.15
   H2O + L-histidinol-phosphate => L-Histidinol + Phosphate  (cytosol)
   Genes: EOS81757.1

9. L-Histidinol:NAD+ oxidoreductase, EC 1.1.1.23
   NAD + L-Histidinol <=> L-Histidinal + NADH + H+  (cytosol)
   Genes: EOS79873.1

10. L-Histidinal:NAD+ oxidoreductase, EC 1.1.1.23
   H2O + NAD + L-Histidinal => L-Histidine + NADH + 2 H+  (cytosol)
   Genes: EOS79873.1

11. Imidazole acetaldehyde:NAD+ oxidoreductase, EC 1.2.1.3
   Imidazole acetaldehyde + H2O + NAD => 4-Imidazoleacetate + NADH + 2 H+  (cytosol)
   Genes: EOS80725.1

Genes: EOS81309.1, EOS77420.1, EOS79005.1, EOS79871.1, EOS79872.1, EOS81757.1, EOS79873.1, EOS79875.1, EOS80546.1, EOS80076.1, EOS81950.1, EOS78817.1, EOS80604.1, EOS80603.1, EOS80077.1, EOS81949.1, EOS78818.1, EOS80725.1, EOS79874.1